One subsystem of AGORA2 Acinetobacter baumannii OIFC137, a genome-scale metabolic model of Acinetobacter baumannii OIFC137, version 2.01: 7 reactions and 11 genes.

- L-3-Cyanoalanine + L-glutamate + proton <-> gamma-Glutamyl-beta-cyanoalanine + Water in the cytosol. (5-Glutamyl)-peptide:amino-acid 5-glutamyltransferase (EC 2.3.2.2), encoded by ACIN3137_RS22350.
- L-3-Cyanoalanine + L-glutamate + 2 proton -> gamma-Glutamyl-3-aminopropiononitrile + Carbon dioxide + Water in the cytosol. (5-Glutamyl)-peptide:amino-acid 5-glutamyltransferase (EC 2.3.2.2), encoded by ACIN3137_RS22350.
- L-cysteinylglycine + Water -> L-cysteine + Glycine in the cytosol. Alanyl Aminopeptidase (Cys-Gly) (EC 3.4.11.1, 3.4.11.2, 3.4.11.23, 3.4.13.-, 3.4.13.18), encoded by (ACIN3137_RS09810 or ACIN3137_RS11625) or ACIN3137_RS19190 or (ACIN3137_RS10485 or ACIN3137_RS12110) or ACIN3137_RS11365.
- ATP + L-cysteine + L-glutamate -> ADP + gamma-L-Glutamyl-L-cysteine + proton + hydrogenphosphate in the cytosol. Gamma-Glutamylcysteine Synthetase (EC 6.3.2.2), encoded by ACIN3137_RS17410.
- ATP + gamma-L-Glutamyl-L-cysteine + Glycine -> ADP + Reduced glutathione + proton + hydrogenphosphate in the cytosol. Glutathione Synthetase (EC 6.3.2.3), encoded by ACIN3137_RS17260.
- 2 Reduced glutathione + Hydrogen peroxide -> Oxidized glutathione + 2 Water in the cytosol. Glutathione Peroxidase (EC 1.11.1.9), encoded by ACIN3137_RS07205 or ACIN3137_RS18905.
- L-cysteinylglycine + L-glutamate -> Reduced glutathione + Water in the cytosol. Gamma-glutamyltransferase (EC 2.3.2.2), encoded by ACIN3137_RS22350.

Genes: ACIN3137_RS22350, ACIN3137_RS09810, ACIN3137_RS11625, ACIN3137_RS19190, ACIN3137_RS10485, ACIN3137_RS12110, ACIN3137_RS11365, ACIN3137_RS17410, ACIN3137_RS07205, ACIN3137_RS18905, ACIN3137_RS17260

Subsystem: Glutathione metabolism